2702.526 (emmamglass/bacterialvaginosis_interactions), a genome-scale metabolic model of Gardnerella vaginalis: subsystems with one or two reactions
The model file names no subsystems; reactions are grouped by the subsystem or pathway that their identifiers have in BiGG, VMH, KEGG or MetaCyc, so a group may be only a fragment of its pathway.
The model names genes by KEGG entries, such as gva:HMPREF0424_0633. These are probably homologs, not this organism's own genes.

Ascorbate and aldarate metabolism
1. rxn07486, EC 2.7.1.69
   L-Ascorbate + Protein N-pros-phosphohistidine <=> L-Ascorbate 6-phosphate + Protein histidine  (cytosol)
   Genes: gva:HMPREF0424_0633 or gva:HMPREF0424_1267 or gva:HMPREF0424_1264 or gva:HMPREF0424_1266

Biosynthesis of ansamycins
1. 1-deoxy-1-imino-D-erythrose 4-phosphate synthase, EC 2.2.1.1
   ribose-5-phosphate + Aminofructose 6-phosphate <=> Iminoerythrose 4-phosphate + Sedoheptulose7-phosphate  (cytosol)
   Genes: apv:Apar_0129 or gva:HMPREF0424_0902

Styrene degradation
1. Acrylamidase, EC 3.5.1.4
   Acrylamide + H2O => Acrylate + NH3  (cytosol)
   Genes: lagg:B0E33_10030 or vei:Veis_0353

Tryptophan metabolism
1. Indole Acetamide Hydrolase, EC 3.5.1.4
   Indole-3-acetamide + H2O => Indoleacetate + NH3  (cytosol)
   Genes: lagg:B0E33_10030 or vei:Veis_0353
2. Acetyl-CoA:aralkylamine N-acetyltransferase, EC 2.3.1.87
   Serotonin + Acetyl-CoA => N-Acetylserotonin + CoA + H+  (cytosol)
   Genes: sff:FOB90_08355

D-Alanine metabolism
1. ALAR, EC 5.1.1.1
   L-Alanine <=> D-Alanine  (cytosol)
   Genes: coa:DR71_1499 or rrs:RoseRS_2559 or gva:HMPREF0424_1052
2. ALAALAr, EC 6.3.2.4
   2 D-Alanine + ATP => Ala-Ala + ADP + Phosphate + H+  (cytosol)
   Genes: gva:HMPREF0424_1233

Aminoacyl-tRNA biosynthesis
1. Glu-Trna(Gln):L-Glutamine Amido-Ligase(Adp-Forming), EC 6.3.5.7
   Glu-tRNA(Gln) + H2O + ATP + L-Glutamine <=> Gln-tRNA(Gln) + ADP + Phosphate + L-Glutamate + H+  (cytosol)
   Genes: gvg:HMPREF0421_20065 or nac:AQV86_03005 or gvg:HMPREF0421_20063 or gva:HMPREF0424_0105
2. Asp-tRNA(Asn):L-glutamine amido-ligase (ADP-forming), EC 6.3.5.6
   Asn-tRNA(Asn) + ADP + Phosphate + L-Glutamate + 2 H+ <=> Asp-tRNA(Asn) + H2O + ATP + L-Glutamine  (cytosol)
   Genes: gvg:HMPREF0421_20065 or nac:AQV86_03005 or gvg:HMPREF0421_20063 or gva:HMPREF0424_0105

Cyanoamino acid metabolism
1. (R)-Prunasin beta-D-glucohydrolase, EC 3.2.1.118
   H2O + (R)-Prunasin <=> Mandelonitrile + ALPHA-D-GLUCOSE  (cytosol)
   Genes: now:GBF35_11770 or noa:BKM31_32915
2. amygdalin beta-glucosidase, EC 3.2.1.117
   (R)-Prunasin + ALPHA-D-GLUCOSE <=> (R)-Amygdalin + H2O  (cytosol)
   Genes: now:GBF35_11770 or noa:BKM31_32915

Phenylpropanoid biosynthesis
1. Beta-D-Glucosyl-2-Coumarinate Glucohydrolase, EC 3.2.1.21
   beta-D-Glucosyl-2-coumarinate + H2O <=> beta-D-Glucose + 2-Coumarinate  (cytosol)
   Genes: now:GBF35_11770 or noa:BKM31_32915

Sulfur metabolism
1. alkanesulfonate, reduced-FMN:oxygen oxidoreductase, EC 1.14.14.5
   Alkanesulfonate + O2 + FMNH2 <=> Sulfite + RCHO + H2O + FMN  (cytosol)
   Genes: pam:PANA_1376

Biotin metabolism
1. Biotin:CoA ligase (AMP-forming), EC 6.2.1.11, 6.3.4.10, 6.3.4.11
   BIOT + ATP => Biotinyl-5-AMP + PPi  (cytosol)
   Genes: wci:WS105_0555 or gva:HMPREF0424_1201
2. Biotinyl-5'-AMP:apo-[carboxylase] ligase (AMP-forming), EC 6.3.4.10, 6.3.4.11, 6.3.4.15
   Apo-[carboxylase] + Biotinyl-5-AMP <=> AMP + 2 H+ + Holo-[carboxylase]  (cytosol)
   Genes: wci:WS105_0555 or gva:HMPREF0424_1201

Glycosphingolipid biosynthesis - ganglio series
1. N-Acetyl-D-galactosaminyl-(N-acetylneuraminyl)-D-galactosyl-D- glucosylceramide N-acetylhexosaminohydrolase, EC 3.2.1.52
   GM2 + H2O <=> N-Acetyl-beta-D-galactosamine + GM3  (cytosol)
   Genes: vig:BKP57_05100

Glyoxylate and dicarboxylate metabolism
1. Phosphoglycolate Phosphatase, Glyoxysomal, EC 3.1.3.18
   2-Phosphoglycolate + H2O => Glycolate + Phosphate  (cytosol)
   Genes: gva:HMPREF0424_0795 or cter:A606_04300
2. Formyltetrahydrofolate Hydrolase, EC 3.5.1.10
   H2O + 10-Formyltetrahydrofolate <=> Formate + H+ + Tetrahydrofolate  (cytosol)
   Genes: sali:L593_08190

Ubiquinone and other terpenoid-quinone biosynthesis
1. Tyrosine Transaminase, EC 2.6.1.1, 2.6.1.5, 2.6.1.57
   L-Tyrosine + 2-Oxoglutarate <=> p-hydroxyphenylpyruvate + L-Glutamate  (cytosol)
   Genes: gva:HMPREF0424_0235 or gva:HMPREF0424_1220
2. rxn04673, EC 2.5.1.-
   1-4-Dihydroxy-2-naphthoate + Phytyl diphosphate => Demethylphylloquinone + CO2 + PPi + 2 H+  (cytosol)
   Genes: gva:HMPREF0424_0615

Histidine metabolism
1. 5-Amino-2-oxopentanoate:2-oxoglutarate aminotransferase, EC 2.6.1.9
   imidazole acetol-phosphate + L-Glutamate <=> L-histidinol-phosphate + 2-Oxoglutarate  (cytosol)
   Genes: gva:HMPREF0424_0235

molybdenum cofactor biosynthesis
1. ATP:molybdopterin adenylyltransferase, EC 2.7.7.75
   Molybdopterin + ATP <=> 5'-O-{[({[(5aR,8R,9aR)-2-amino-4-oxo-6-sulfanyl-7-sulfido-3,5,5a,8,9a,10-hexahydro-4H-pyrano[3,2-g]pteridin-8-yl]methoxy}phosphinato)oxy]phosphinato}adenosine + PPi  (cytosol)
   Genes: bbay:A4V04_07180
2. Adenylyl-Molybdopterin:Molybdate Molybdate Transferase (Amp-Forming), EC 2.10.1.1
   Molybdate + H+ + 5'-O-{[({[(5aR,8R,9aR)-2-amino-4-oxo-6-sulfanyl-7-sulfido-3,5,5a,8,9a,10-hexahydro-4H-pyrano[3,2-g]pteridin-8-yl]methoxy}phosphinato)oxy]phosphinato}adenosine <=> Mo-molybdopterin + H2O + AMP  (cytosol)
   Genes: aai:AARI_04680 or iva:Isova_2221

N-Glycan biosynthesis
1. GDPmannose:dolichyl-phosphate O-beta-D-mannosyltransferase, EC 2.4.1.83
   GDP-mannose + Dolichyl phosphate + H+ <=> Dolichyl phosphate D-mannose + GDP  (cytosol)
   Genes: nsr:NS506_07821 or mag:amb1082

Fatty Acid Degradation
1. Acetyl-Coa C-Acyltransferase, Putative / 3-Ketoacyl-Coa Thiolase, Putative, EC 2.3.1.9
   2 Acetyl-CoA <=> Acetoacetyl-CoA + CoA  (cytosol)
   Genes: gva:HMPREF0424_0362
2. primary_alcohol:NAD+ oxidoreductase, EC 1.1.1.1, 1.1.1.71
   1-Alcohol + NAD <=> NADH + H+ + RCHO  (cytosol)
   Genes: gva:HMPREF0424_0254

Fatty acid elongation
1. Acetyl-Coa C-Acyltransferase, Putative / 3-Ketoacyl-Coa Thiolase, Putative, EC 2.3.1.16, 2.3.1.9
   Butyryl-CoA + Acetyl-CoA <=> 3-Oxohexanoyl-CoA + CoA  (cytosol)
   Genes: gva:HMPREF0424_0362

Butirosin and neomycin biosynthesis
1. FMN reductase, EC 1.5.1.-, 1.5.1.29, 1.5.1.38
   NADPH + FMN + H+ <=> NADP + FMNH2  (cytosol)
   Genes: gvg:HMPREF0421_20229

superpathway of seleno-compound metabolism
1. O3-Acetyl-L-serine acetate-lyase (adding hydrogen sulfide), EC 2.5.1.47
   O-Acetyl-L-serine + Selenide <=> Selenocysteine + Acetate  (cytosol)
   Genes: gvg:HMPREF0421_21031 or pfla:Pflav_073950

cyanate degradation
1. Carbonic acid hydro-lyase, EC 4.2.1.1
   H+ + H2CO3 <=> H2O + CO2  (cytosol)
   Genes: gva:HMPREF0424_0017

enterobacterial common antigen biosynthesis
1. Udp-N-Acetyl-D-Glucosamine:Undecaprenyl-Phosphate N-Acetyl-D-Glucosamine Phosphotransferase, EC 2.7.8.33
   UDP-N-acetylglucosamine + Undecaprenylphosphate <=> Undecaprenyl diphospho N-acetyl-glucosamine + UMP  (cytosol)
   Genes: gva:HMPREF0424_1083

Butanoate metabolism
1. 4-Hydroxybutanoate:NAD+ oxidoreductase, EC 1.1.1.61, 1.2.1.16
   4-Oxobutanoate + NADH + H+ <=> 4-Hydroxybutanoate + NAD  (cytosol)
   Genes: gva:HMPREF0424_0561
2. butanal dehydrogenase, EC 1.2.1.10, 1.2.1.57, 1.2.1.87
   Butanal + NAD + CoA <=> NADH + H+ + Butyryl-CoA  (cytosol)
   Genes: gva:HMPREF0424_0254

Steroid hormone biosynthesis
1. Estrone 3-sulfate sulfohydrolase, EC 3.1.6.1, 3.1.6.2
   Estrone 3-sulfate + H2O => Estrone + Sulfate + H+  (cytosol)
   Genes: vir:X953_15095

Synthesis and degradation of ketone bodies
1. Hydroxymethylglutaryl Coa Synthase, Mitochondrial, EC 2.3.3.10, 4.1.3.5
   H2O + Acetyl-CoA + Acetoacetyl-CoA => HMG-CoA + CoA + H+  (cytosol)
   Genes: gva:HMPREF0424_0359

Pentose and glucuronate interconversions
1. GALU, EC 2.7.7.9
   UTP + Glucose-1-phosphate <=> PPi + UDP-glucose  (cytosol)
   Genes: gva:HMPREF0424_0790

Chloroalkane and chloroalkene degradation
1. Reduced Ferredoxin:Acetylene Oxidoreductase (Atp-Hydrolysing), EC 1.18.6.1
   Ethyne + H2O + ATP + H+ + Reducedferredoxin <=> Ethylene + ADP + Phosphate + Oxidizedferredoxin  (cytosol)
   Genes: con:TQ29_04800 or mdv:C5Q96_04625
2. cis-3-Chloro-2-propene-1-ol:NAD+ oxidoreductase, EC 1.1.1.1
   cis-3-Chloro-2-propene-1-ol + NAD <=> cis-3-Chloroallyl aldehyde + NADH + H+  (cytosol)
   Genes: gva:HMPREF0424_0254

Glutathione metabolism
1. Cytosol Aminopeptidase, EC 3.4.11.1, 3.4.11.2, 3.4.11.23
   R-S-Cysteinylglycine + H2O <=> R-S-Alanine + Glycine  (cytosol)
   Genes: gva:HMPREF0424_1149
2. L-cysteinylglycine dipeptidase, EC 3.4.11.1, 3.4.11.2, 3.4.11.23
   Cys-Gly + H2O <=> Glycine + L-Cysteine  (cytosol)
   Genes: gva:HMPREF0424_1149

Inositol phosphate metabolism
1. 1D-myo-Inositol 1-phosphate phosphohydrolase, EC 3.1.3.25
   Inositol 1-phosphate + H2O => L-Inositol + Phosphate  (cytosol)
   Genes: gva:HMPREF0424_0896
2. 1D-myo-Inositol 4-phosphate phosphohydrolase, EC 3.1.3.25
   Inositol 4-phosphate + H2O => Phosphate + L-Inositol  (cytosol)
   Genes: gva:HMPREF0424_0896

ribose phosphorylation
1. D-Ribose Pyranase, EC 5.-.-.-, 5.4.99.-, 5.4.99.62
   Ribose <=> beta-D-Ribofuranose  (cytosol)
   Genes: gva:HMPREF0424_1335

Naphthalene degradation
1. Alcohol:Nad+ Oxidoreductase, EC 1.1.1.1
   (2-Naphthyl)methanol + NAD <=> 2-Naphthaldehyde + NADH + H+  (cytosol)
   Genes: gva:HMPREF0424_0254
2. 1-Hydroxymethylnaphthalene:Nad+ Oxidoreductase, EC 1.1.1.1
   1-Naphthalenemethanol + NAD <=> 1-Naphthaldehyde + NADH + H+  (cytosol)
   Genes: gva:HMPREF0424_0254

Limonene and pinene degradation
1. 4-isopropenyl-7-methyloxepan-2-one lactonohydrolase, EC 3.1.1.83
   (4S,7R)-4-Isopropenyl-7-methyl-2-oxo-oxepanone + H2O => (3S)-6-Hydroxy-3-isopropenyl-heptanoate + H+  (cytosol)
   Genes: lmoi:VV02_08280

Caprolactam degradation
1. epsilon-Caprolactone lactonohydrolase, EC 3.1.1.-, 3.1.1.17
   2-Oxepanone + H2O => 6-Hydroxyhexanoate + H+  (cytosol)
   Genes: lmoi:VV02_08280

Chlorocyclohexane and chlorobenzene degradation
1. Chloroacetic acid halidohydrolase, EC 3.8.1.2, 3.8.1.3
   Chloroacetic acid + H2O <=> Cl- + H+ + Glycolate  (cytosol)
   Genes: gva:HMPREF0424_0848

glycerol degradation V
1. Phosphoenolpyruvate:glycerone phosphotransferase, EC 2.7.1.121
   Glycerone + Phosphoenolpyruvate => Pyruvate + Glycerone-phosphate  (cytosol)
   Genes: acta:C1701_17790

assimilatory sulfate reduction II
1. SULFITE-REDUCTASE-FERREDOXIN-RXN, EC 1.8.7.1
   6 Oxidized-ferredoxins + 3 H2O + H2S <=> 6 Reduced-ferredoxins + 6 H+ + Sulfite  (cytosol)

poly(ribitol phosphate) wall teichoic acid biosynthesis I (B. subtilis)
1. Udp-N-Acetyl-D-Mannosamine:N-Acetyl-Beta-D-Glucosaminyldiphosphoundecaprenol Beta-1,4-N-Acetylmannosaminyltransferase, EC 2.4.1.187
   Undecaprenyl diphospho N-acetyl-glucosamine + UDP-N-acetyl-D-mannosamine <=> N-Acetyl-beta-D-mannosaminyl-1,4-N-acetyl-D- glucosaminyldiphosphoundecaprenol + UDP  (cytosol)

Carotenoid biosynthesis
1. 4,4'-Diapophytoene:Fad Oxidoreductase, EC 1.3.8.2
   Dehydrosqualene => 4,4'-Diaponeurosporene + 6 H+  (cytosol)
2. 4,4'-Diapophytoene:Fad Oxidoreductase, EC 1.3.8.o
   3 FADH2 + 4,4'-Diaponeurosporene => 3 FAD + Dehydrosqualene  (cytosol)

pyoverdine I biosynthesis
1. rxn42091_c
   L-2,4-Diaminobutyrate + 2 N5-formyl-N5-hydroxy-L-ornithine + 11 ATP + L-Glutamate + L-Lysine + L-Arginine + 2 L-Serine + L-Tyrosine + 2 L-Threonine <=> ferribactin + H2O + 11 PPi + 11 AMP + 22 H+  (cytosol)
2. RXN-11126
   2 N5-formyl-N5-hydroxy-L-ornithine + L-Glutamate + L-Lysine + L-Arginine + 2 L-Serine + L-Tyrosine + 2 L-Threonine + L-2,4-Diaminobutyrate <=> ferribactin + 12 H2O  (cytosol)

superpathway of ergosterol biosynthesis I
1. squalene synthase, EC 2.5.1.21
   NADH-P-OR-NOP + 2 Farnesyldiphosphate <=> Supraene + NAD(P)+ + 2 PPi + H+  (cytosol)

sucrose degradation II (sucrose synthase)
1. Sucrose-Udp Glucosyltransferase, EC 2.4.1.13
   UDP-glucose + FRUCTOSE <=> UDP + Sucrose  (cytosol)

superpathway of phospholipid biosynthesis I (bacteria)
1. Acyl-Coa:Sn-Glycerol-3-Phosphate 1-O-Acyltransferase, EC 2.3.1.15
   strcoa + Glycerol-3-phosphate <=> 1-octadecanoyl-sn-glycerol 3-phosphate + CoA  (cytosol)

hypotaurine degradation
1. rxn42436_c, EC 2.6.1.77
   Hypotaurine + Pyruvate <=> 2-sulfinoacetaldehyde + L-Alanine  (cytosol)
2. rxn44232_c
   H2O + 2-sulfinoacetaldehyde <=> Acetaldehyde + Sulfite  (cytosol)

archaetidylserine and archaetidylethanolamine biosynthesis
1. rxn46348_c, EC 1.3.1.101
   (2S)-2,3-bis{[(3R,7R,11R)-3,7,11,15-tetramethylhexadecyl]oxy}propyl phosphate + 8 NAD(P)+ <=> 2,3-Bis-O-(geranylgeranyl)glycerol 1-phosphate + 8 H+ + 8 NADH-P-OR-NOP  (cytosol)
2. rxn45744_c
   16 Oxidized-ferredoxins + (2S)-2,3-bis{[(3R,7R,11R)-3,7,11,15-tetramethylhexadecyl]oxy}propyl phosphate <=> 16 H+ + 2,3-Bis-O-(geranylgeranyl)glycerol 1-phosphate + 16 Reduced-ferredoxins  (cytosol)

glycogen degradation I
1. Maltodextrin Phosphorylase, EC 2.4.1.1
   Phosphate + Maltotetraose <=> Glucose-1-phosphate + Amylotriose  (cytosol)
2. RXN0-5183, EC 3.2.1.20
   Amylotriose + H2O <=> Maltose + ALPHA-D-GLUCOSE  (cytosol)

indole-3-acetate degradation
1. Anthranilate Hydroxylase, EC 1.14.12.1
   O2 + 3 H+ + Anthranilate + NADH-P-OR-NOP <=> Catechol + CO2 + NH3 + NAD(P)+  (cytosol)

L-proline biosynthesis II (from arginine)
1. L-Citrulline N5-carbamoyldihydrolase, EC 3.5.1.20
   H2O + 2 H+ + Citrulline <=> CO2 + NH3 + Ornithine  (cytosol)

L-methionine biosynthesis IV (archaea)
1. rxn41427_c, EC 2.8.1.m
   3 H+ + H2S + L-Aspartate4-semialdehyde + 2 Reduced-ferredoxins <=> H2O + Homocysteine + 2 Oxidized-ferredoxins  (cytosol)

fructoselysine and psicoselysine degradation
1. rxn11510, EC 2.7.1.-, 2.7.1.218
   ATP + fructoselysine <=> Fructoselysine 6-phosphate + ADP + H+  (cytosol)

hydrogen production I
1. bifurcating [FeFe] hydrogenase, EC 1.12.1.4
   NAD + 2 H2 + 2 Oxidized-ferredoxins <=> NADH + 3 H+ + 2 Reduced-ferredoxins  (cytosol)

iron reduction and absorption
1. RXN-9458.ce
   2 Fe2+ [extracellular] <=> 2 Fe2+ [cytosol]